A KEGG organism pathway
Organism: Corynebacterium glutamicum ATCC 13032 (Kyowa Hakko) (Prokaryotes > Bacteria > Actinomycetota > Corynebacterium)
Projected from a reference pathway through KEGG orthologs, so not all of it need apply to this organism.

## Reactions
- Phosphatidate => CDP-diacylglycerol. CTP + Phosphatidate <=> Diphosphate + CDP-diacylglycerol (R01799, EC 2.7.7.41). Catalysed by phosphatidate cytidylyltransferase: Cgl2022.
- sn-Glycero-3-phosphocholine => sn-Glycerol 3-phosphate + Choline. sn-Glycero-3-phosphocholine + H2O <=> Choline + sn-Glycerol 3-phosphate (R01030, EC 3.1.4.46). Catalysed by glycerophosphoryl diester phosphodiesterase: Cgl1387, Cgl2907.
- sn-Glycerol 3-phosphate <=> Glycerone phosphate. sn-Glycerol 3-phosphate + NAD+ <=> Glycerone phosphate + NADH + H+ (R00842, EC 1.1.1.94). Catalysed by glycerol-3-phosphate dehydrogenase (NAD(P)+): Cgl1320.
- 1-Acyl-sn-glycerol 3-phosphate => Phosphatidate. Phosphatidate + CoA <=> 1-Acyl-sn-glycerol 3-phosphate + Acyl-CoA (R02241, EC 2.3.1.51). Catalysed by 1-acyl-sn-glycerol-3-phosphate acyltransferase: Cgl2184.
- sn-Glycerol 3-phosphate <=> Glycerone phosphate. sn-Glycerol 3-phosphate + NADP+ <=> Glycerone phosphate + NADPH + H+ (R00844, EC 1.1.1.94). Catalysed by glycerol-3-phosphate dehydrogenase (NAD(P)+): Cgl1320.
- sn-Glycerol 3-phosphate <=> Glycerone phosphate. sn-Glycerol 3-phosphate + FAD <=> Glycerone phosphate + FADH2 (R00848, EC 1.1.5.3). Catalysed by glycerol-3-phosphate dehydrogenase: Cgl1646.
- sn-Glycero-3-phosphoethanolamine => Ethanolamine + sn-Glycerol 3-phosphate. sn-Glycero-3-phosphoethanolamine + H2O <=> Ethanolamine + sn-Glycerol 3-phosphate (R01470, EC 3.1.4.46). Catalysed by glycerophosphoryl diester phosphodiesterase: Cgl1387, Cgl2907.
- CDP-diacylglycerol => Phosphatidylglycerophosphate. CDP-diacylglycerol + sn-Glycerol 3-phosphate <=> CMP + Phosphatidylglycerophosphate (R01801, EC 2.7.8.5). Catalysed by CDP-diacylglycerol---glycerol-3-phosphate 3-phosphatidyltransferase: Cgl1964.
- Phosphatidylglycerol => Cardiolipin. 2 Phosphatidylglycerol <=> Cardiolipin + Glycerol (R07390, EC 2.7.8.-). Catalysed by cardiolipin synthase A/B: Cgl2742.

This pathway is Glycerophospholipid metabolism - Corynebacterium glutamicum ATCC 13032 (Kyowa Hakko).
KEGG pathway cgl00564
Class: Metabolism > Lipid metabolism
